Transport in Lactobacillus acetotolerans
Subsystem of Lactobacillus acetotolerans strain UBA5347 (Tjmoutinho/Lactobacillus), a genome-scale metabolic model of Lactobacillus acetotolerans. It holds 97 reactions and 47 genes.
The model file names no subsystems; reactions are grouped by the subsystem or pathway that their identifiers have in BiGG, VMH, KEGG or MetaCyc, so a group may be only a fragment of its pathway.

1. L-methionine R-oxide transport via ABC system (rxn05614_c)
   H2O [cytosol] + ATP [cytosol] + L-methionine R-oxide [extracellular] -> ADP [cytosol] + Phosphate [cytosol] + H+ [cytosol] + L-methionine R-oxide [cytosol]
   Genes: 1600_._20_._peg_._263 and 1600_._20_._peg_._265

2. Lead (Pb+2) ABC transporter (rxn10344_c)
   H2O [cytosol] + ATP [cytosol] + Pb [cytosol] -> ADP [cytosol] + Phosphate [cytosol] + H+ [cytosol] + Pb [extracellular]
   Genes: 1600_._20_._peg_._1341 or 1600_._20_._peg_._470

3. glycine transport in/out via proton symport (rxn05582_c), EC 2.A.3.1.-
   Glycine [extracellular] + H+ [extracellular] <-> Glycine [cytosol] + H+ [cytosol]
   Genes: 1600_._20_._peg_._559

4. oligopeptide-transporting ATPase (rxn05542_c), EC 3.6.3.23, 3.A.1.5.-
   H2O [cytosol] + ATP [cytosol] + L-alanylglycine [extracellular] -> ADP [cytosol] + Phosphate [cytosol] + H+ [cytosol] + L-alanylglycine [cytosol]
   Genes: 1600_._20_._peg_._1111 or 1600_._20_._peg_._1109 or 1600_._20_._peg_._1113 or (1600_._20_._peg_._1106 or 1600_._20_._peg_._1108)

5. Dipeptide transport via ABC system (ala-thr) (rxn05545_c), EC 3.A.1.5.-
   H2O [cytosol] + ATP [cytosol] + ala-L-Thr-L [extracellular] -> ADP [cytosol] + Phosphate [cytosol] + H+ [cytosol] + ala-L-Thr-L [cytosol]
   Genes: 1600_._20_._peg_._1111 or 1600_._20_._peg_._1109 or 1600_._20_._peg_._1113 or (1600_._20_._peg_._1106 or 1600_._20_._peg_._1108)

6. Dipeptide transport via ABC system (ala-glu) (rxn05541_c), EC 3.A.1.5.-
   H2O [cytosol] + ATP [cytosol] + ala-L-glu-L [extracellular] -> ADP [cytosol] + Phosphate [cytosol] + H+ [cytosol] + ala-L-glu-L [cytosol]
   Genes: 1600_._20_._peg_._1111 or 1600_._20_._peg_._1109 or 1600_._20_._peg_._1113 or (1600_._20_._peg_._1106 or 1600_._20_._peg_._1108)

7. salicin transport via PEP:Pyr PTS (rxn05647_c)
   Phosphoenolpyruvate [cytosol] + Salicin [extracellular] <-> Pyruvate [cytosol] + Salicin-6P [cytosol]
   Genes: 1600_._20_._peg_._984

8. D-glucosamine transport via PEP:Pyr PTS (rxn05569_c)
   Phosphoenolpyruvate [cytosol] + GLUM [extracellular] <-> Pyruvate [cytosol] + D-Glucosamine phosphate [cytosol]
   Genes: 1600_._20_._peg_._984

9. D-fructose transport via PEP:Pyr PTS (rxn05560_c)
   Phosphoenolpyruvate [cytosol] + D-Fructose [extracellular] <-> Pyruvate [cytosol] + D-fructose-1-phosphate [cytosol]
   Genes: 1600_._20_._peg_._855 and 1600_._20_._peg_._855 and 1600_._20_._peg_._855 and 1600_._20_._peg_._984

10. mannitol transport via PEP:Pyr PTS (rxn05617_c)
   Phosphoenolpyruvate [cytosol] + D-Mannitol [extracellular] <-> Pyruvate [cytosol] + D-mannitol-1-phosphate [cytosol]
   Genes: 1600_._20_._peg_._162 and 1600_._20_._peg_._163 and 1600_._20_._peg_._163 and 1600_._20_._peg_._984

11. maltose transport via PEP:Pyr PTS (rxn05607_c)
   Phosphoenolpyruvate [cytosol] + Maltose [extracellular] <-> Pyruvate [cytosol] + maltose-6-phosphate [cytosol]
   Genes: 1600_._20_._peg_._984

12. sucrose transport via PEP:Pyr PTS (rxn05655_c)
   Phosphoenolpyruvate [cytosol] + Sucrose [extracellular] <-> Pyruvate [cytosol] + 6-Phosphosucrose [cytosol]
   Genes: 1600_._20_._peg_._984

13. Galactitol transport via PEP:Pyr PTS (rxn05567_c)
   Phosphoenolpyruvate [cytosol] + Dulcose [extracellular] <-> Pyruvate [cytosol] + Galactitol 1-phosphate [cytosol]
   Genes: (1600_._20_._peg_._1284 or 1600_._20_._peg_._1344) and 1600_._20_._peg_._1346 and 1600_._20_._peg_._574 and 1600_._20_._peg_._984

14. N-Acetyl-D-glucosamine transport via PEP:Pyr PTS (rxn05485_c)
   Phosphoenolpyruvate [cytosol] + N-Acetyl-D-glucosamine [extracellular] <-> Pyruvate [cytosol] + N-Acetyl-D-glucosamine 6-phosphate [cytosol]
   Genes: 1600_._20_._peg_._984

15. arbutin transport via PEP:Pyr PTS (rxn05501_c)
   Phosphoenolpyruvate [cytosol] + Ursin [extracellular] <-> Pyruvate [cytosol] + Arbutin-6P [cytosol]
   Genes: 1600_._20_._peg_._984

16. D-sorbitol transport via PEP:Pyr PTS (rxn10184_c)
   Phosphoenolpyruvate [cytosol] + Sorbitol [extracellular] <-> Pyruvate [cytosol] + Sorbitol 6-phosphate [cytosol]
   Genes: 1600_._20_._peg_._984

17. D-mannose transport via PEP:Pyr PTS (rxn05610_c)
   Phosphoenolpyruvate [cytosol] + D-Mannose [extracellular] <-> Pyruvate [cytosol] + D-mannose-6-phosphate [cytosol]
   Genes: 1600_._20_._peg_._984

18. D-glucose transport via PEP:Pyr PTS (rxn05226_c)
   D-Glucose [extracellular] + Phosphoenolpyruvate [cytosol] <-> Pyruvate [cytosol] + D-glucose-6-phosphate [cytosol]
   Genes: 1600_._20_._peg_._984

19. trehalose transport via PEP:Pyr PTS (rxn02005_c)
   Phosphoenolpyruvate [cytosol] + TRHL [extracellular] <-> Pyruvate [cytosol] + Trehalose 6-phosphate [cytosol]
   Genes: 1600_._20_._peg_._984

20. cellobiose transport via PEP:Pyr PTS (rxn05518_c)
   Phosphoenolpyruvate [cytosol] + CELB [extracellular] <-> Pyruvate [cytosol] + cellobiose 6-phoshate [cytosol]
   Genes: (1600_._20_._peg_._651 or 1600_._20_._peg_._924 or 1600_._20_._peg_._996) or 1600_._20_._peg_._927

21. Cadmium-translocating P-type ATPase (rxn05516_c), EC 3.6.3.3, 3.6.3.46, 3.A.3.-.-
   H2O [cytosol] + ATP [cytosol] + Cd2+ [cytosol] -> ADP [cytosol] + Phosphate [cytosol] + H+ [cytosol] + Cd2+ [extracellular]
   Genes: 1600_._20_._peg_._1341 or 1600_._20_._peg_._470

22. ATP phosphohydrolase (glycerol-3-phosphate-importing) (rxn05158_c), EC 3.6.3.20, 7.6.2.j
   H2O [cytosol] + ATP [cytosol] + Glycerol-3-phosphate [extracellular] -> ADP [cytosol] + Phosphate [cytosol] + H+ [cytosol] + Glycerol-3-phosphate [cytosol]
   Genes: 1600_._20_._peg_._1223 or 1600_._20_._peg_._1199

23. glycerol-3-phosphate transport in via proton symport (rxn05578_c)
   H+ [extracellular] + Glycerol-3-phosphate [extracellular] <-> H+ [cytosol] + Glycerol-3-phosphate [cytosol]
   Genes: 1600_._20_._peg_._1147

24. H2Ot5 (rxn05319_c)
   H2O [cytosol] -> H2O [extracellular]

25. oligopeptide-transporting ATPase (rxn05539_c), EC 3.6.3.23, 3.A.1.5.-
   H2O [cytosol] + ATP [cytosol] + Cys-Gly [extracellular] -> ADP [cytosol] + Phosphate [cytosol] + H+ [cytosol] + Cys-Gly [cytosol]
   Genes: 1600_._20_._peg_._1111 or 1600_._20_._peg_._1109 or 1600_._20_._peg_._1113 or (1600_._20_._peg_._1106 or 1600_._20_._peg_._1108)

26. oligopeptide-transporting ATPase (rxn05535_c), EC 3.6.3.23, 3.A.1.5.-
   H2O [cytosol] + ATP [cytosol] + Gly-Met [extracellular] -> ADP [cytosol] + Phosphate [cytosol] + H+ [cytosol] + Gly-Met [cytosol]
   Genes: 1600_._20_._peg_._1111 or 1600_._20_._peg_._1109 or 1600_._20_._peg_._1113 or (1600_._20_._peg_._1106 or 1600_._20_._peg_._1108)

27. phosphate-transporting ATPase (rxn05145_c), EC 3.6.3.27, 3.A.1.7.-, 7.3.2.1
   H2O [cytosol] + ATP [cytosol] + Phosphate [extracellular] <-> ADP [cytosol] + 2 Phosphate [cytosol] + H+ [cytosol]
   Genes: (1600_._20_._peg_._83 or 1600_._20_._peg_._84) and 1600_._20_._peg_._43 and 1600_._20_._peg_._85 and 1600_._20_._peg_._86

28. nonpolar-amino-acid-transporting ATPase (rxn05219_c), EC 3.6.3.22
   H2O [cytosol] + ATP [cytosol] + L-Methionine [extracellular] -> ADP [cytosol] + Phosphate [cytosol] + L-Methionine [cytosol] + H+ [cytosol]
   Genes: 1600_._20_._peg_._263 and 1600_._20_._peg_._265

29. Choline ABC transport (rxn05184_c)
   H2O [cytosol] + ATP [cytosol] + Choline sulfate [extracellular] -> ADP [cytosol] + Phosphate [cytosol] + H+ [cytosol] + Choline sulfate [cytosol]
   Genes: 1600_._20_._peg_._498

30. zinc transport via ABC system (rxn05150_c), EC 3.A.1.15.-, 7.2.2.s
   H2O [cytosol] + ATP [cytosol] + Zn2+ [extracellular] -> ADP [cytosol] + Phosphate [cytosol] + Zn2+ [cytosol] + H+ [cytosol]
   Genes: 1600_._20_._peg_._1330

31. choline transport via ABC system (rxn05159_c)
   H2O [cytosol] + ATP [cytosol] + Choline [extracellular] -> ADP [cytosol] + Phosphate [cytosol] + H+ [cytosol] + Choline [cytosol]
   Genes: 1600_._20_._peg_._498

32. oligopeptide-transporting ATPase (rxn05533_c), EC 3.6.3.23, 3.A.1.5.-
   H2O [cytosol] + ATP [cytosol] + ala-L-asp-L [extracellular] -> ADP [cytosol] + Phosphate [cytosol] + H+ [cytosol] + ala-L-asp-L [cytosol]
   Genes: 1600_._20_._peg_._1111 or 1600_._20_._peg_._1109 or 1600_._20_._peg_._1113 or (1600_._20_._peg_._1106 or 1600_._20_._peg_._1108)

33. Gly-Phe ABC transporters (rxn12850_c), EC 3.A.1.5.-
   H2O [cytosol] + ATP [cytosol] + Gly-Phe [extracellular] -> ADP [cytosol] + Phosphate [cytosol] + H+ [cytosol] + Gly-Phe [cytosol]
   Genes: 1600_._20_._peg_._1111 or 1600_._20_._peg_._1109 or 1600_._20_._peg_._1113 or (1600_._20_._peg_._1106 or 1600_._20_._peg_._1108)

34. D-serine transport via proton symport (rxn05649_c), EC 2.A.3.1.-
   H+ [extracellular] + D-Serine [extracellular] <-> H+ [cytosol] + D-Serine [cytosol]
   Genes: 1600_._20_._peg_._559

35. 4-aminobutyrate/glutamate antiport (rxn10136_c)
   L-Glutamate [extracellular] + GABA [cytosol] <-> L-Glutamate [cytosol] + GABA [extracellular]
   Genes: 1600_._20_._peg_._1353

36. SERt2 (rxn05307_c), EC 2.A.42.-.-
   L-Serine [extracellular] + H+ [extracellular] <-> L-Serine [cytosol] + H+ [cytosol]
   Genes: 1600_._20_._peg_._559

37. D-methionine transport via ABC system (rxn05183_c), EC 7.4.2.j
   H2O [cytosol] + ATP [cytosol] + D-Methionine [extracellular] -> ADP [cytosol] + Phosphate [cytosol] + H+ [cytosol] + D-Methionine [cytosol]
   Genes: 1600_._20_._peg_._263 and 1600_._20_._peg_._265

38. Gly-Cys ABC transporters (rxn12848_c), EC 3.A.1.5.-
   H2O [cytosol] + ATP [cytosol] + Gly-Cys [extracellular] -> ADP [cytosol] + Phosphate [cytosol] + H+ [cytosol] + Gly-Cys [cytosol]
   Genes: 1600_._20_._peg_._1111 or 1600_._20_._peg_._1109 or 1600_._20_._peg_._1113 or (1600_._20_._peg_._1106 or 1600_._20_._peg_._1108)

39. oligopeptide-transporting ATPase (rxn05547_c), EC 3.6.3.23, 3.A.1.5.-
   H2O [cytosol] + ATP [cytosol] + Gly-Gln [extracellular] -> ADP [cytosol] + Phosphate [cytosol] + H+ [cytosol] + Gly-Gln [cytosol]
   Genes: 1600_._20_._peg_._1111 or 1600_._20_._peg_._1109 or 1600_._20_._peg_._1113 or (1600_._20_._peg_._1106 or 1600_._20_._peg_._1108)

40. riboflavin transport in via proton symport (rxn05645_c)
   H+ [extracellular] + Riboflavin [extracellular] <-> H+ [cytosol] + Riboflavin [cytosol]
   Genes: 1600_._20_._peg_._236

41. D-alanine transport via proton symport (rxn05494_c), EC 2.A.3.1.-
   H+ [extracellular] + D-Alanine [extracellular] <-> H+ [cytosol] + D-Alanine [cytosol]
   Genes: 1600_._20_._peg_._559 or 1600_._20_._peg_._559

42. Na+/malate symporter (rxn05207_c)
   L-Malate [extracellular] + Na+ [extracellular] <-> L-Malate [cytosol] + Na+ [cytosol]
   Genes: 1600_._20_._peg_._472

43. Maltose permease MAL31 (rxn05605_c), EC 2.A.56.-.-
   H+ [extracellular] + L-Malate [extracellular] <-> H+ [cytosol] + L-Malate [cytosol]
   Genes: 1600_._20_._peg_._472

44. Gly-Try ABC transporters (rxn12851_c), EC 3.A.1.5.-
   H2O [cytosol] + ATP [cytosol] + Gly-Tyr [extracellular] -> ADP [cytosol] + Phosphate [cytosol] + H+ [cytosol] + Gly-Tyr [cytosol]
   Genes: 1600_._20_._peg_._1111 or 1600_._20_._peg_._1109 or 1600_._20_._peg_._1113 or (1600_._20_._peg_._1106 or 1600_._20_._peg_._1108)

45. ATP phosphohydrolase (ferric-ion-transporting) (rxn05195_c), EC 3.6.3.30, 7.2.2.e
   H2O [cytosol] + ATP [cytosol] + fe3 [extracellular] -> ADP [cytosol] + Phosphate [cytosol] + H+ [cytosol] + fe3 [cytosol]

46. Proton sodium antiport (rxn05209_c)
   H+ [cytosol] + Na+ [extracellular] <-> H+ [extracellular] + Na+ [cytosol]
   Genes: 1600_._20_._peg_._208 or 1600_._20_._peg_._208

47. manganese transport in via proton symport (rxn05618_c), EC 2.A.55.-.-
   Mn2+ [extracellular] + H+ [extracellular] -> Mn2+ [cytosol] + H+ [cytosol]
   Genes: 1600_._20_._peg_._495 or 1600_._20_._peg_._496

48. cobalt transport in/out via permease (no H+) (rxn10474_c)
   Co2+ [cytosol] <-> Co2+ [extracellular]
   Genes: 1600_._20_._peg_._1202 or 1600_._20_._peg_._1203

49. L-methionine S-oxide transport via ABC system (rxn05613_c)
   H2O [cytosol] + ATP [cytosol] + L-Methionine S-oxide [extracellular] -> ADP [cytosol] + Phosphate [cytosol] + H+ [cytosol] + L-Methionine S-oxide [cytosol]
   Genes: 1600_._20_._peg_._263 and 1600_._20_._peg_._265

50. Transport of a-ketoglutarate, extracellular (rxn05493_c), EC 2.A.1.6.-
   2-Oxoglutarate [extracellular] + H+ [extracellular] <-> 2-Oxoglutarate [cytosol] + H+ [cytosol]
   Genes: 1600_._20_._peg_._472

51. Mercury (Hg+2) ABC transporter (rxn10343_c)
   H2O [cytosol] + ATP [cytosol] + Hg2+ [cytosol] -> ADP [cytosol] + Phosphate [cytosol] + H+ [cytosol] + Hg2+ [extracellular]
   Genes: 1600_._20_._peg_._1341 or 1600_._20_._peg_._470

52. oligopeptide-transporting ATPase (rxn05544_c), EC 3.6.3.23, 3.A.1.5.-
   H2O [cytosol] + ATP [cytosol] + Ala-Leu [extracellular] -> ADP [cytosol] + Phosphate [cytosol] + H+ [cytosol] + Ala-Leu [cytosol]
   Genes: 1600_._20_._peg_._1111 or 1600_._20_._peg_._1109 or 1600_._20_._peg_._1113 or (1600_._20_._peg_._1106 or 1600_._20_._peg_._1108)

53. oligopeptide-transporting ATPase (rxn05537_c), EC 3.6.3.23
   H2O [cytosol] + ATP [cytosol] + gly-asp-L [extracellular] -> ADP [cytosol] + Phosphate [cytosol] + H+ [cytosol] + gly-asp-L [cytosol]
   Genes: 1600_._20_._peg_._1111 or 1600_._20_._peg_._1109 or 1600_._20_._peg_._1113 or (1600_._20_._peg_._1106 or 1600_._20_._peg_._1108)

54. Hypoxanthine ion-coupled transport (rxn05201_c)
   H+ [extracellular] + HYXN [extracellular] <-> H+ [cytosol] + HYXN [cytosol]
   Genes: 1600_._20_._peg_._97 or 1600_._20_._peg_._98

55. Dipeptide transport via ABC system (gly-pro-L) (rxn05538_c), EC 3.A.1.5.-
   H2O [cytosol] + ATP [cytosol] + gly-pro-L [extracellular] -> ADP [cytosol] + Phosphate [cytosol] + H+ [cytosol] + gly-pro-L [cytosol]
   Genes: 1600_._20_._peg_._1111 or 1600_._20_._peg_._1109 or 1600_._20_._peg_._1113 or (1600_._20_._peg_._1106 or 1600_._20_._peg_._1108)

56. Gly-Leu ABC transporters (rxn12849_c), EC 3.A.1.5.-
   H2O [cytosol] + ATP [cytosol] + Gly-Leu [extracellular] -> ADP [cytosol] + Phosphate [cytosol] + H+ [cytosol] + Gly-Leu [cytosol]
   Genes: 1600_._20_._peg_._1111 or 1600_._20_._peg_._1109 or 1600_._20_._peg_._1113 or (1600_._20_._peg_._1106 or 1600_._20_._peg_._1108)

57. O2 transport via diffusion (rxn05468_c)
   O2 [extracellular] <-> O2 [cytosol]

58. Dipeptide transport via ABC system (gly-glu) (rxn05534_c)
   H2O [cytosol] + ATP [cytosol] + gly-glu-L [extracellular] -> ADP [cytosol] + Phosphate [cytosol] + H+ [cytosol] + gly-glu-L [cytosol]
   Genes: 1600_._20_._peg_._1111 or 1600_._20_._peg_._1109 or 1600_._20_._peg_._1113 or (1600_._20_._peg_._1106 or 1600_._20_._peg_._1108)

59. oligopeptide-transporting ATPase (rxn05540_c), EC 3.6.3.23, 3.A.1.5.-
   H2O [cytosol] + ATP [cytosol] + Ala-Gln [extracellular] -> ADP [cytosol] + Phosphate [cytosol] + H+ [cytosol] + Ala-Gln [cytosol]
   Genes: 1600_._20_._peg_._1111 or 1600_._20_._peg_._1109 or 1600_._20_._peg_._1113 or (1600_._20_._peg_._1106 or 1600_._20_._peg_._1108)

60. Uracil permease (rxn05197_c), EC 2.A.40.-.-
   H+ [extracellular] + Uracil [extracellular] <-> H+ [cytosol] + Uracil [cytosol]
   Genes: 1600_._20_._peg_._305

61. ATP phosphohydrolase (polar-amino-acid-importing) (rxn05155_c), EC 3.6.3.21, 7.4.2.1
   H2O [cytosol] + ATP [cytosol] + L-Glutamine [extracellular] -> ADP [cytosol] + Phosphate [cytosol] + L-Glutamine [cytosol] + H+ [cytosol]
   Genes: 1600_._20_._peg_._1424

62. Dipeptide transport via ABC system (met-ala) (rxn05536_c), EC 3.A.1.5.-
   H2O [cytosol] + ATP [cytosol] + met-L-ala-L [extracellular] -> ADP [cytosol] + Phosphate [cytosol] + H+ [cytosol] + met-L-ala-L [cytosol]
   Genes: 1600_._20_._peg_._1111 or 1600_._20_._peg_._1109 or 1600_._20_._peg_._1113 or (1600_._20_._peg_._1106 or 1600_._20_._peg_._1108)

63. Dipeptide transport via ABC system (gly-asn) (rxn05546_c), EC 3.A.1.5.-
   H2O [cytosol] + ATP [cytosol] + gly-asn-L [extracellular] -> ADP [cytosol] + Phosphate [cytosol] + H+ [cytosol] + gly-asn-L [cytosol]
   Genes: 1600_._20_._peg_._1111 or 1600_._20_._peg_._1109 or 1600_._20_._peg_._1113 or (1600_._20_._peg_._1106 or 1600_._20_._peg_._1108)

64. Potassium uptake (rxn05206_c), EC 1.A.1.-.-
   K+ [extracellular] <-> K+ [cytosol]
   Genes: 1600_._20_._peg_._133

65. oligopeptide-transporting ATPase (rxn05543_c), EC 3.6.3.23, 3.A.1.5.-
   H2O [cytosol] + ATP [cytosol] + Ala-His [extracellular] -> ADP [cytosol] + Phosphate [cytosol] + H+ [cytosol] + Ala-His [cytosol]
   Genes: 1600_._20_._peg_._1111 or 1600_._20_._peg_._1109 or 1600_._20_._peg_._1113 or (1600_._20_._peg_._1106 or 1600_._20_._peg_._1108)

66. thiamine transport via ABC system (rxn05177_c), EC 7.6.2.p
   H2O [cytosol] + ATP [cytosol] + Thiamin [extracellular] -> ADP [cytosol] + Phosphate [cytosol] + H+ [cytosol] + Thiamin [cytosol]
   Genes: 1600_._20_._peg_._1070 and 1600_._20_._peg_._1071

67. CO2 transporter via diffusion (rxn05467_c)
   CO2 [extracellular] <-> CO2 [cytosol]

68. ADNt2r (rxn05318_c)
   H+ [extracellular] + Adenosine [extracellular] -> H+ [cytosol] + Adenosine [cytosol]

69. NADP transporter (rxn13360_c)
   NADP [extracellular] -> NADP [cytosol]

70. chlorideion transport out via diffusion (rxn10473_c)
   Cl- [extracellular] -> Cl- [cytosol]

71. Octadecanoate transport via proton symport (rxn10161_c)
   H+ [extracellular] + ocdca [extracellular] -> H+ [cytosol] + ocdca [cytosol]

72. L-tryptophan transport in via proton symport (rxn05663_c), EC 2.A.3.1.-
   L-Tryptophan [extracellular] + H+ [extracellular] -> L-Tryptophan [cytosol] + H+ [cytosol]

73. Transport of thymidine, extracellular (rxn05200_c)
   H+ [extracellular] + Thymidine [extracellular] -> H+ [cytosol] + Thymidine [cytosol]

74. ATP-dependent permease AUS1 (rxn12860_c)
   Lanosterol [extracellular] -> Lanosterol [cytosol]

75. CoA transporter (rxn10832_c)
   CoA [extracellular] -> CoA [cytosol]

76. Menaquinone transport (rxn12664_c)
   Menaquinone 7 [extracellular] -> Menaquinone 7 [cytosol]

77. Cobinamide transport via ABC system (rxn10449_c), EC 7.6.2.g
   H2O [cytosol] + ATP [cytosol] + Cobinamide [extracellular] -> ADP [cytosol] + Phosphate [cytosol] + H+ [cytosol] + Cobinamide [cytosol]

78. Branched chain amino acid:H+ symporter (Isoleucine) (rxn05244_c)
   H+ [extracellular] + L-Isoleucine [extracellular] -> H+ [cytosol] + L-Isoleucine [cytosol]

79. L-lysine reversible transport via proton symport (rxn09674_c)
   L-Lysine [extracellular] + H+ [extracellular] -> L-Lysine [cytosol] + H+ [cytosol]

80. folate transport via proton simport (rxn05255_c)
   H+ [extracellular] + Folate [extracellular] -> H+ [cytosol] + Folate [cytosol]

81. GMP transport via proton symport (rxn05471_c)
   H+ [extracellular] + GMP [extracellular] -> H+ [cytosol] + GMP [cytosol]

82. spermidine transport via ABC system (rxn05175_c), EC 3.6.3.31
   H2O [cytosol] + ATP [cytosol] + Spermidine [extracellular] -> ADP [cytosol] + Phosphate [cytosol] + H+ [cytosol] + Spermidine [cytosol]

83. sulfate transport in via proton symport (rxn05651_c), EC 2.A.53.-.-
   Sulfate [extracellular] + H+ [extracellular] -> Sulfate [cytosol] + H+ [cytosol]

84. NADH dehydrogenase (demethylmenaquinone-8 & 2.8 protons) (rxn10124_c), EC 1.6.5.3
   NAD [cytosol] + 2.8 H+ [extracellular] + 2-Demethylmenaquinol 8 [cytosol] -> NADH [cytosol] + 3.8 H+ [cytosol] + 2-Demethylmenaquinone 8 [cytosol]

85. Heme transport via ABC system (rxn05148_c)
   H2O [cytosol] + ATP [cytosol] + Heme [extracellular] -> ADP [cytosol] + Phosphate [cytosol] + Heme [cytosol] + H+ [cytosol]

86. L-valine transport in via proton symport (rxn05669_c)
   H+ [extracellular] + L-Valine [extracellular] -> H+ [cytosol] + L-Valine [cytosol]

87. Hexadecanoate transport via proton symport (rxn10162_c)
   H+ [extracellular] + Palmitate [extracellular] -> H+ [cytosol] + Palmitate [cytosol]

88. Transport of deoxyadenosine, extracellular (rxn05317_c)
   H+ [extracellular] + Deoxyadenosine [extracellular] -> H+ [cytosol] + Deoxyadenosine [cytosol]

89. Dinucleoside transport (dGTP) (rxn12648_c)
   dGTP [extracellular] -> dGTP [cytosol]

90. ARGt2 (rxn05303_c)
   L-Arginine [extracellular] + H+ [extracellular] -> L-Arginine [cytosol] + H+ [cytosol]

91. calcium transport in/out via proton antiporter (rxn05514_c), EC 2.A.19.-.-
   Ca2+ [extracellular] + H+ [cytosol] -> Ca2+ [cytosol] + H+ [extracellular]

92. M-diaminopimelic acid ABC transport (rxn10145_c), EC 7.4.2.-
   H2O [cytosol] + ATP [cytosol] + meso-2,6-Diaminopimelate [extracellular] -> ADP [cytosol] + Phosphate [cytosol] + H+ [cytosol] + meso-2,6-Diaminopimelate [cytosol]

93. Transport of putrescine, extracellular (rxn05687_c)
   H+ [extracellular] + Putrescine [extracellular] -> H+ [cytosol] + Putrescine [cytosol]

94. Copper transport via ABC system (rxn10481_c)
   H2O [cytosol] + ATP [cytosol] + Cu2+ [extracellular] -> ADP [cytosol] + Phosphate [cytosol] + Cu2+ [cytosol] + H+ [cytosol]
   Genes: 1600_._20_._peg_._1341 or 1600_._20_._peg_._470

95. Copper-transporting ATPase (rxn05528_c), EC 3.6.3.-, 3.6.3.4, 3.A.3.-.-
   H2O [cytosol] + ATP [cytosol] + Cu2+ [cytosol] -> ADP [cytosol] + Phosphate [cytosol] + Cu2+ [extracellular] + H+ [cytosol]
   Genes: 1600_._20_._peg_._1341 or 1600_._20_._peg_._470

96. Mg2+-importing ATPase (rxn10571_c), EC 3.6.3.2, 7.2.2.m
   H2O [cytosol] + ATP [cytosol] + Mg [extracellular] -> ADP [cytosol] + Phosphate [cytosol] + H+ [cytosol] + Mg [cytosol]

97. magnesium transport in/out via permease (no H+) (rxn05616_c), EC 1.A.35.-.-
   Mg [cytosol] <-> Mg [extracellular]
   Genes: 1600_._20_._peg_._1202 or 1600_._20_._peg_._1203